Drug metabolism - other enzymes in Escherichia coli O26:H11 str. 11368
Subsystem of Escherichia_23 (cgj-tang/MAMBO_MCMC_run), a genome-scale metabolic model of Escherichia coli O26:H11 str. 11368. It holds 4 reactions and 4 genes.
The model file names no subsystems; reactions are grouped by the subsystem or pathway that their identifiers have in BiGG, VMH, KEGG or MetaCyc, so a group may be only a fragment of its pathway.

1. 5,6-dihydro-5-fluorouracil amidohydrolase, EC 3.5.2.2
   H2O + 5-Fluorodihydrouracil ⇌ H+ + 2-Fluoro-3-ureidopropionic acid  (cytosol_0)
   Genes: fig|573235.3.peg.5492

2. ATP:5-fluorouridine 5'-phosphotransferase, EC 2.7.1.48
   ATP + 5-Fluorouridine ⇌ ADP + 5-Fluorouridine monophosphate  (cytosol_0)
   Genes: fig|573235.3.peg.3962

3. 5 fluorouridine monophosphate diphosphate phospho alpha D ribosyl transferase, EC 2.4.2.10
   PRPP + 5-FU ⇌ PPi + 5-Fluorouridine monophosphate  (cytosol_0)
   Genes: fig|573235.3.peg.3370

4. 5'-deoxy-5-fluorocytidine aminohydrolase, EC 3.5.4.5
   H2O + H+ + 5'-Deoxy-5-fluorocytidine ⇌ NH3 + Doxifluridine  (cytosol_0)
   Genes: fig|573235.3.peg.571